thymine degradation in an organism or community that the file does not name
Subsystem of filtered-Reactions.tbl (DriesClose/Validation-PaRMMoSaHN), a genome-scale metabolic model of an organism or community that the file does not name. It holds 11 reactions and 8 genes.

- NADP + Hydrouracil <-> H+ + NADPH + Uracil in the cytosol. 5,6-Dihydrouracil:NADP+ oxidoreductase (EC 1.3.1.2), encoded by NOEMGP_22230.
- NADP + Dihydrothymine <-> H+ + NADPH + Thymine in the cytosol. 5,6-Dihydrothymine:NADP+ oxidoreductase (EC 1.3.1.2), encoded by NOEMGP_22230.
- H2O + Hydrouracil -> H+ + 3-Ureidopropanoate in the cytosol. 5,6-Dihydrouracil amidohydrolase (EC 3.5.2.2), encoded by NOEMGP_13395 or NOEMGP_15940 or NOEMGP_21255.
- 2 H+ + H2O + 3-Ureidopropanoate -> CO2 + NH3 + beta-Alanine in the cytosol. N-Carbamoyl-beta-alanine amidohydrolase (EC 3.5.1.6), encoded by NOEMGP_07675 or NOEMGP_15945 or NOEMGP_17405 or NOEMGP_21270.
- H2O + Dihydrothymine <-> H+ + 3-Ureidoisobutyrate in the cytosol. 5,6-Dihydrothymine amidohydrolase (EC 3.5.2.2), encoded by NOEMGP_13395 or NOEMGP_15940 or NOEMGP_21255.
- 2 H+ + H2O + 3-Ureidoisobutyrate -> CO2 + NH3 + 3-Aminoisobutanoate in the cytosol. 3-Ureidoisobutyrate amidohydrolase (EC 3.5.1.6), encoded by NOEMGP_07675 or NOEMGP_15945 or NOEMGP_17405 or NOEMGP_21270.
- 2 H+ + H2O + 3-Ureidoisobutyrate -> CO2 + NH3 + D-3-Amino-isobutanoate in the cytosol. 3-Ureidoisobutyrate amidohydrolase (EC 3.5.1.6), encoded by NOEMGP_07675 or NOEMGP_15945 or NOEMGP_17405 or NOEMGP_21270.
- 2 H+ + H2O + 3-Ureidoisobutyrate -> CO2 + NH3 + L-3-Amino-isobutyrate in the cytosol. 3-Ureidoisobutyrate amidohydrolase (EC 3.5.1.6), encoded by NOEMGP_07675 or NOEMGP_15945 or NOEMGP_17405 or NOEMGP_21270.
- H+ + NADPH + 5-FU <-> NADP + 5-Fluorodihydrouracil in the cytosol. 5,6-dihydro-5-fluorouracil:NADP+ 5-oxidoreductase (EC 1.3.1.2), encoded by NOEMGP_22230.
- H2O + 5-Fluorodihydrouracil <-> H+ + 2-Fluoro-3-ureidopropionic acid in the cytosol. 5,6-dihydro-5-fluorouracil amidohydrolase (EC 3.5.2.2), encoded by NOEMGP_13395 or NOEMGP_15940 or NOEMGP_21255.
- 2 H+ + H2O + 2-Fluoro-3-ureidopropionic acid -> CO2 + NH3 + alpha-Fluoro-beta-alanine in the cytosol. alpha-fluoro-beta-ureidopropionic acid amidohydrolase (EC 3.5.1.6), encoded by NOEMGP_07675 or NOEMGP_15945 or NOEMGP_17405 or NOEMGP_21270.